One subsystem of iJV803_M_album_BG8_GEM (juanvillada/iJV803), a genome-scale metabolic model of an organism or community that the file does not name: 6 reactions and 3 genes.
The model file names no subsystems; reactions are grouped by the subsystem or pathway that their identifiers have in BiGG, VMH, KEGG or MetaCyc, so a group may be only a fragment of its pathway.

reaction | equation | compartment | EC | gene rule | PMID
(2S,3S)-3-hydroxy-2-methylbutanoyl-CoA:NAD+ oxidoreductase | NAD-c + 2-methyl-3-hydroxy-butyryl-CoA-c <-> H-e + NADH-c + 2-Methylacetoacetyl-CoA-c | cytosol | 1.1.1.178, 1.1.1.35 | (Malb_1471 and Malb_1471) or Malb_1471 | -
Propanoyl-CoA:acetyl-CoA C-acyltransferase | Acetyl-CoA-c + Propionyl-CoA-c <-> CoA-c + 2-Methylacetoacetyl-CoA-c | cytosol | 2.3.1.16, 2.3.1.9 | Malb_1489 | -
L-Isoleucine:2-oxoglutarate aminotransferase | 2-Oxoglutarate-c + L-Isoleucine-e <-> L-Glutamate-c + 3MOP-c | cytosol | 2.6.1.42 | Malb_3056 | -
L-Valine:2-oxoglutarate aminotransferase | 2-Oxoglutarate-c + L-Valine-e <-> L-Glutamate-c + 3-Methyl-2-oxobutanoate-c | cytosol | 2.6.1.42, 2.6.1.6 | Malb_3056 | -
L-Leucine:2-oxoglutarate aminotransferase | 2-Oxoglutarate-c + L-Leucine-c <-> L-Glutamate-c + 4MOP-c | cytosol | 2.6.1.42, 2.6.1.6, 2.6.1.67 | Malb_3056 | -
(2S,3S)-3-Hydroxy-2-methylbutanoyl-CoA hydro-liase | 2-methyl-3-hydroxy-butyryl-CoA-c <-> H2O-e + Tiglyl-CoA-c | cytosol | 4.2.1.17 | Malb_1471 | -

Subsystem: Valine, leucine and isoleucine degradation